AGORA2 Enterococcus faecalis CH188: Tryptophan metabolism
Organism: Enterococcus faecalis CH188
6 reactions and 6 genes.

1. 3-Hydroxykynurenamine Decarboxy-Lyase, EC 1.1.1.59
   3-hydroxy-L-kynurenine + H+ => 3-Hydroxykynurenamine + CO2  (cytosol)
   Genes: WP_002380142.1

2. Acetyl Coenzyme A C-Acetyltransferase, EC 2.3.1.9
   2 Acetyl-CoA <=> Acetoacetyl-CoA + CoA  (cytosol)
   Genes: WP_002380235.1

3. 5-(2-Formylethyl)-4,6-dihydroxypicolinate: NADP+ Oxidoreductase
   5-(beta-Formylethyl)-4,6-dihydroxypicolinate + H2O + NADP+ <=> 5-(beta-Carboxyethyl)-4,6-dihydroxypicolinate + 2 H+ + NADPH  (cytosol)
   Genes: WP_002381968.1 or EFNG_RS10160

4. 5-(2-Formylethyl)-4,6-dihydroxypicolinate: NAD+ Oxidoreductase
   5-(beta-Formylethyl)-4,6-dihydroxypicolinate + H2O + NAD+ <=> 5-(beta-Carboxyethyl)-4,6-dihydroxypicolinate + 2 H+ + NADH  (cytosol)
   Genes: WP_002381968.1 or EFNG_RS10160

5. 3-Hydroxyanthranilate carboxylyase
   3-hydroxyanthranilate <=> 2-Aminophenol + CO2  (cytosol)
   Genes: WP_002380142.1

6. Catalase, EC 1.11.1.6
   2 3-hydroxyanthranilate + 4 O2 => Cinnavalininate + 2 Hydrogen peroxide + 4 H+ + 2 superoxide  (cytosol)
   Genes: WP_002380311.1 or EFNG_RS11795